A KEGG organism pathway
Organism: Mycobacterium intracellulare ATCC 13950 (Prokaryotes > Bacteria > Actinomycetota > Mycobacterium)
Projected from a reference pathway through KEGG orthologs, so not all of it need apply to this organism.

## Reaction sequence 1 (genes listed for only part of it)
1. trans-Cinnamate => cis-3-(3-Carboxyethenyl)-3,5-cyclohexadiene-1,2-diol. trans-Cinnamate + Oxygen + NADH + H+ <=> cis-3-(3-Carboxyethenyl)-3,5-cyclohexadiene-1,2-diol + NAD+ (R06783, EC 1.14.12.19). Catalysed by 3-phenylpropionate/trans-cinnamate dioxygenase ferredoxin reductase component: OCU_26650.
2. cis-3-(3-Carboxyethenyl)-3,5-cyclohexadiene-1,2-diol => trans-2,3-Dihydroxycinnamate. Reaction R06785. No gene is listed for this step.
3. From the substrate of step 1: trans-Cinnamate => trans-3-Hydroxycinnamate. Reaction R06781. No gene is listed for this step.
4. trans-3-Hydroxycinnamate => trans-2,3-Dihydroxycinnamate. trans-3-Hydroxycinnamate + Oxygen + NADH + H+ <=> trans-2,3-Dihydroxycinnamate + H2O + NAD+ (R06787, EC 1.14.13.127). Catalysed by 3-(3-hydroxy-phenyl)propionate hydroxylase: OCU_07350.
5. trans-2,3-Dihydroxycinnamate => 2-Hydroxy-6-ketononatrienedioate. trans-2,3-Dihydroxycinnamate + Oxygen <=> 2-Hydroxy-6-ketononatrienedioate (R06788, EC 1.13.11.16). Catalysed by 2,3-dihydroxyphenylpropionate 1,2-dioxygenase: OCU_07360, OCU_14800.
6. 2-Hydroxy-6-ketononatrienedioate => 2-Hydroxy-2,4-pentadienoate. 2-Hydroxy-6-ketononatrienedioate + H2O <=> 2-Hydroxy-2,4-pentadienoate + Fumarate (R06789, EC 3.7.1.14). Catalysed by 2-hydroxy-6-oxonona-2,4-dienedioate hydrolase: OCU_07340, OCU_07950.
7. 2-Hydroxy-2,4-pentadienoate => 4-Hydroxy-2-oxopentanoate. 2-Hydroxy-2,4-pentadienoate + H2O <=> 4-Hydroxy-2-oxopentanoate (R02601, EC 4.2.1.80). Catalysed by 2-keto-4-pentenoate hydratase: OCU_05390, OCU_15220.
8. 4-Hydroxy-2-oxopentanoate => Acetaldehyde. Acetaldehyde + Pyruvate <=> 4-Hydroxy-2-oxopentanoate (R00750, EC 4.1.3.39). Catalysed by 4-hydroxy 2-oxovalerate aldolase: OCU_05410, OCU_15050.
9. Acetaldehyde => Acetyl-CoA. Acetaldehyde + CoA + NAD+ <=> Acetyl-CoA + NADH + H+ (R00228, EC 1.2.1.10). Catalysed by acetaldehyde dehydrogenase: OCU_05400, OCU_15060.

## Reaction sequence 2 (genes listed for only part of it)
1. Catechol => 2-Hydroxymuconate semialdehyde. Reaction R00816. No gene is listed for this step.
2. 2-Hydroxymuconate semialdehyde => 2-Hydroxymuconate. 2-Hydroxymuconate semialdehyde + NAD+ + H2O <=> 2-Hydroxymuconate + NADH + H+ (R02762, EC 1.2.1.85). Catalysed by aminomuconate-semialdehyde/2-hydroxymuconate-6-semialdehyde dehydrogenase: OCU_15250.
3. 2-Hydroxymuconate => gamma-Oxalocrotonate. Reaction R03966. No gene is listed for this step.
4. gamma-Oxalocrotonate => 2-Hydroxy-2,4-pentadienoate. gamma-Oxalocrotonate <=> 2-Hydroxy-2,4-pentadienoate + CO2 (R02602, EC 4.1.1.77). Catalysed by 2-oxo-3-hexenedioate decarboxylase: OCU_15230.
Alternative to steps 2-4: 2-Hydroxymuconate semialdehyde => 2-Hydroxy-2,4-pentadienoate. 2-Hydroxy-2,4-pentadienoate + Formate <=> 2-Hydroxymuconate semialdehyde + H2O (R02604, EC 3.7.1.9). Catalysed by 2-hydroxymuconate-semialdehyde hydrolase: OCU_07410.
5. 2-Hydroxy-2,4-pentadienoate => 4-Hydroxy-2-oxopentanoate. Reaction R02601 (OCU_05390, OCU_15220), as in step 7 of reaction sequence 1.
6. 4-Hydroxy-2-oxopentanoate => Pyruvate + Acetaldehyde. Reaction R00750 (OCU_05410, OCU_15050), as in step 8 of reaction sequence 1.
7. Acetaldehyde => Acetyl-CoA. Reaction R00228 (OCU_05400, OCU_15060), as in step 9 of reaction sequence 1.
8. New starting compound: 4-Methylcatechol => 2-Hydroxy-5-methyl-cis,cis-muconic semialdehyde. Reaction R05295. No gene is listed for this step.
9. 2-Hydroxy-5-methyl-cis,cis-muconic semialdehyde => 2-Hydroxy-5-methyl-cis,cis-muconate. 2-Hydroxy-5-methyl-cis,cis-muconic semialdehyde + NAD+ + H2O <=> 2-Hydroxy-5-methyl-cis,cis-muconate + NADH + H+ (R05353, EC 1.2.1.85). Catalysed by aminomuconate-semialdehyde/2-hydroxymuconate-6-semialdehyde dehydrogenase: OCU_15250.
10. 2-Hydroxy-5-methyl-cis,cis-muconate => 2-Oxo-5-methyl-cis-muconate. Reaction R05389. No gene is listed for this step.
11. 2-Oxo-5-methyl-cis-muconate => 2-Hydroxy-cis-hex-2,4-dienoate. 2-Oxo-5-methyl-cis-muconate <=> 2-Hydroxy-cis-hex-2,4-dienoate + CO2 (R05374, EC 4.1.1.77). Catalysed by 2-oxo-3-hexenedioate decarboxylase: OCU_15230.
Alternative to steps 9-11: 2-Hydroxy-5-methyl-cis,cis-muconic semialdehyde => 2-Hydroxy-cis-hex-2,4-dienoate. 2-Hydroxy-5-methyl-cis,cis-muconic semialdehyde + H2O <=> Formate + 2-Hydroxy-cis-hex-2,4-dienoate (R05865, EC 3.7.1.9). Catalysed by 2-hydroxymuconate-semialdehyde hydrolase: OCU_07410.
12. 2-Hydroxy-cis-hex-2,4-dienoate => 4-Hydroxy-2-oxohexanoic acid. Reaction R05864. No gene is listed for this step.
13. 4-Hydroxy-2-oxohexanoic acid => Pyruvate + Propanal. Reaction R05298. No gene is listed for this step.
14. Propanal => Propanoyl-CoA. Reaction R09097. No gene is listed for this step.

## Further reactions
E-Phenylitaconyl-CoA => (2S)-[(R)-Hydroxy(phenyl)methyl]succinyl-CoA. E-Phenylitaconyl-CoA + H2O <=> (2S)-[(R)-Hydroxy(phenyl)methyl]succinyl-CoA (R05599, EC 4.2.1.180). Catalysed by (E)-benzylidenesuccinyl-CoA hydratase: OCU_14380.
2,3-Dihydroxy-p-cumate => 2-Hydroxy-3-carboxy-6-oxo-7-methylocta-2,4-dienoate. 2,3-Dihydroxy-p-cumate + Oxygen <=> 2-Hydroxy-3-carboxy-6-oxo-7-methylocta-2,4-dienoate (R05248, EC 1.13.11.-). Catalysed by 2,3-dihydroxy-p-cumate/2,3-dihydroxybenzoate 3,4-dioxygenase: OCU_15210.
2-Oxo-2,3-dihydrofuran-5-acetate => 3-Oxoadipate. 2-Oxo-2,3-dihydrofuran-5-acetate + H2O <=> 3-Oxoadipate (R02991, EC 3.1.1.24). Catalysed by 3-oxoadipate enol-lactonase: OCU_48720.
2-Hydroxycyclohexane-1-carbonyl-CoA => 2-Oxocyclohexane-1-carbonyl-CoA. 2-Hydroxycyclohexane-1-carbonyl-CoA + NAD+ <=> 2-Oxocyclohexane-1-carbonyl-CoA + NADH + H+ (R05582, EC 1.1.1.-). Catalysed by 2-hydroxycyclohexanecarboxyl-CoA dehydrogenase: OCU_00880, OCU_08180, OCU_28310, OCU_37960, OCU_46490.
Succinate + 2-Hydroxy-2,4-pentadienoate => 2-Hydroxy-6-oxonona-2,4-diene-1,9-dioate. 2-Hydroxy-2,4-pentadienoate + Succinate <=> 2-Hydroxy-6-oxonona-2,4-diene-1,9-dioate + H2O (R02603, EC 3.7.1.14). Catalysed by 2-hydroxy-6-oxonona-2,4-dienedioate hydrolase: OCU_07340, OCU_07950.
3,4-Dihydroxybenzoate => 3-Carboxy-cis,cis-muconate. 3,4-Dihydroxybenzoate + Oxygen <=> 3-Carboxy-cis,cis-muconate (R01631, EC 1.13.11.3). Catalysed by protocatechuate 3,4-dioxygenase, alpha subunit: OCU_33340; protocatechuate 3,4-dioxygenase, beta subunit: OCU_33350.
3-Carboxy-cis,cis-muconate => 2-Carboxy-2,5-dihydro-5-oxofuran-2-acetate. 2-Carboxy-2,5-dihydro-5-oxofuran-2-acetate <=> 3-Carboxy-cis,cis-muconate (R03307, EC 5.5.1.2). Catalysed by 3-carboxy-cis,cis-muconate cycloisomerase: OCU_33330.
2-Carboxy-2,5-dihydro-5-oxofuran-2-acetate => 2-Oxo-2,3-dihydrofuran-5-acetate. 2-Carboxy-2,5-dihydro-5-oxofuran-2-acetate <=> 2-Oxo-2,3-dihydrofuran-5-acetate + CO2 (R03470, EC 4.1.1.44). Catalysed by 4-carboxymuconolactone decarboxylase: OCU_06120, OCU_07710, OCU_08000, OCU_21660, OCU_33890, OCU_37920.
Phenol => 4-Hydroxybenzoate. 4-Hydroxybenzoate <=> Phenol + CO2 (R01238, EC 4.1.1.61). Catalysed by flavin prenyltransferase: OCU_39720.
Cyclohexanone => epsilon-Caprolactone. Cyclohexanone + Oxygen + NADPH + H+ <=> epsilon-Caprolactone + NADP+ + H2O (R02231, EC 1.14.13.22). Catalysed by cyclohexanone monooxygenase: OCU_49360, OCU_50280.
epsilon-Caprolactone => 6-Hydroxyhexanoic acid. epsilon-Caprolactone + H2O <=> 6-Hydroxyhexanoic acid (R03751, EC 3.1.1.83). Catalysed by epsilon-lactone hydrolase: OCU_18760.
3,4-Dihydroxy-9,10-secoandrosta-1,3,5(10)-triene-9,17-dione => 3-Hydroxy-5,9,17-trioxo-4,5:9,10-disecoandrosta-1(10),2-dien-4-oate. 3,4-Dihydroxy-9,10-secoandrosta-1,3,5(10)-triene-9,17-dione + Oxygen <=> 3-Hydroxy-5,9,17-trioxo-4,5:9,10-disecoandrosta-1(10),2-dien-4-oate (R04597, EC 1.13.11.25). Catalysed by 3,4-dihydroxy-9,10-secoandrosta-1,3,5(10)-triene-9,17-dione 4,5-dioxygenase: OCU_05060, OCU_28440.
3-Hydroxy-5,9,17-trioxo-4,5:9,10-disecoandrosta-1(10),2-dien-4-oate => 3-[(3aS,4S,7aS)-7a-Methyl-1,5-dioxo-octahydro-1H-inden-4-yl]propanoate. 3-Hydroxy-5,9,17-trioxo-4,5:9,10-disecoandrosta-1(10),2-dien-4-oate + H2O <=> 3-[(3aS,4S,7aS)-7a-Methyl-1,5-dioxo-octahydro-1H-inden-4-yl]propanoate + (2Z,4Z)-2-Hydroxyhexa-2,4-dienoate (R09883, EC 3.7.1.17). Catalysed by 4,5:9,10-diseco-3-hydroxy-5,9,17-trioxoandrosta-1(10),2-diene-4-oate hydrolase: OCU_05050.
2-Hydroxy-6-oxoocta-2,4,7-trienoate => Acrylic acid + 2-Hydroxy-2,4-pentadienoate. 2-Hydroxy-6-oxoocta-2,4,7-trienoate + H2O <=> 2-Hydroxy-2,4-pentadienoate + Acrylic acid (R05362, EC 3.7.1.9). Catalysed by 2-hydroxymuconate-semialdehyde hydrolase: OCU_07410.
(4R,7R)-4-Isopropenyl-7-methyl-2-oxo-oxepanone => (3R)-6-Hydroxy-3-isopropenyl-heptanoate. (4R,7R)-4-Isopropenyl-7-methyl-2-oxo-oxepanone + H2O <=> (3R)-6-Hydroxy-3-isopropenyl-heptanoate (R06390, EC 3.1.1.83). Catalysed by epsilon-lactone hydrolase: OCU_18760.
3-(3-Hydroxyphenyl)propanoic acid => 3-(2,3-Dihydroxyphenyl)propanoate. 3-(3-Hydroxyphenyl)propanoic acid + Oxygen + NADH + H+ <=> 3-(2,3-Dihydroxyphenyl)propanoate + H2O + NAD+ (R06786, EC 1.14.13.127). Catalysed by 3-(3-hydroxy-phenyl)propionate hydroxylase: OCU_07350.
3-(2,3-Dihydroxyphenyl)propanoate => 2-Hydroxy-6-oxonona-2,4-diene-1,9-dioate. 3-(2,3-Dihydroxyphenyl)propanoate + Oxygen <=> 2-Hydroxy-6-oxonona-2,4-diene-1,9-dioate (R04376, EC 1.13.11.16). Catalysed by 2,3-dihydroxyphenylpropionate 1,2-dioxygenase: OCU_07360, OCU_14800.
Phenylpropanoate => cis-3-(Carboxy-ethyl)-3,5-cyclo-hexadiene-1,2-diol. Phenylpropanoate + Oxygen + NADH + H+ <=> cis-3-(Carboxy-ethyl)-3,5-cyclo-hexadiene-1,2-diol + NAD+ (R06782, EC 1.14.12.19). Catalysed by 3-phenylpropionate/trans-cinnamate dioxygenase ferredoxin reductase component: OCU_26650.
1-Hydroxymethylnaphthalene => 1-Naphthaldehyde. 1-Hydroxymethylnaphthalene + NAD+ <=> 1-Naphthaldehyde + NADH + H+ (R06917, EC 1.1.1.1). Catalysed by S-(hydroxymethyl)glutathione dehydrogenase / alcohol dehydrogenase: OCU_06020, OCU_21070; alcohol dehydrogenase, propanol-preferring: OCU_26730.
(2-Naphthyl)methanol => 2-Naphthaldehyde. (2-Naphthyl)methanol + NAD+ <=> 2-Naphthaldehyde + NADH + H+ (R06927, EC 1.1.1.1). Catalysed by S-(hydroxymethyl)glutathione dehydrogenase / alcohol dehydrogenase: OCU_06020, OCU_21070; alcohol dehydrogenase, propanol-preferring: OCU_26730.

The pathway described above: Degradation of aromatic compounds - Mycobacterium intracellulare ATCC 13950
KEGG pathway mia01220
Class: Pathway map

Microorganisms are known to be capable of degrading diverse chemical substances including man-made chemicals in the environment that are mostly aromatic compounds. This diagram illustrates combination patterns of reaction modules for biodegradation of aromatic compounds, consisting of three main types of ring dihydroxylation modules, followed by meta- or ortho-cleavage modules, together with an optional preprocessing module for converting methyl group to carboxyl group on the aromatic ring.

## Modules complete in this genome
Trans-cinnamate degradation, trans-cinnamate => acetyl-CoA (M00545)
